# Pyrimidine metabolism - Treponema pallidum subsp. pertenue Gauthier
KEGG pathway tpg00240
Organism: Treponema pallidum subsp. pertenue Gauthier (Prokaryotes > Bacteria > Spirochaetota > Treponema)
The steps and any description are KEGG's general ones. This genome's genes are matched to them by orthology.
Class: Metabolism > Nucleotide metabolism

Pyrimidine deoxyribonucleotide biosynthesis, UDP => dTTP (module M00938, complete in this genome):
(1) UDP => dUDP. dUDP + Thioredoxin disulfide + H2O <=> Thioredoxin + UDP (R02018, EC 1.17.4.1). Catalysed by ribonucleoside-diphosphate reductase alpha chain: nrdA (TPEGAU_1008); ribonucleoside-diphosphate reductase beta chain: nrdB (TPEGAU_0053).
(2) dUDP <=> dUTP. ATP + dUDP <=> ADP + dUTP (R02331, EC 2.7.4.6). Catalysed by nucleoside-diphosphate kinase: ndk (TPEGAU_1010).
(3) dUTP => dUMP. dUTP + H2O <=> dUMP + Diphosphate (R02100, EC 3.6.1.23). Catalysed by dUTP diphosphatase: dut (TPEGAU_0885).
(4) dUMP => dTMP. 5,10-Methylenetetrahydrofolate + dUMP + NADPH + H+ <=> Tetrahydrofolate + dTMP + NADP+ (R06613, EC 2.1.1.148). Catalysed by thymidylate synthase (FAD): thyX (TPEGAU_1007).
(5) dTMP => dTDP. ATP + dTMP <=> ADP + dTDP (R02094, EC 2.7.4.9). Catalysed by dTMP kinase: tmk (TPEGAU_0354).
(6) dTDP <=> dTTP. ATP + dTDP <=> ADP + dTTP (R02093, EC 2.7.4.6). Catalysed by nucleoside-diphosphate kinase: ndk.

Pyrimidine ribonucleotide biosynthesis, UMP => UDP/UTP,CDP/CTP (module M00052, complete in this genome):
(1) UMP <=> UDP. ATP + UMP <=> ADP + UDP (R00158, EC 2.7.4.22). Catalysed by uridylate kinase: pyrH (TPEGAU_0099).
(2) UDP <=> UTP. ATP + UDP <=> ADP + UTP (R00156, EC 2.7.4.6). Catalysed by nucleoside-diphosphate kinase: ndk.
(3) UTP => CTP. ATP + UTP + Ammonia <=> ADP + Orthophosphate + CTP (R00571, EC 6.3.4.2). Catalysed by CTP synthase: pyrG (TPEGAU_0305). Alternatively: ATP + UTP + L-Glutamine + H2O <=> ADP + Orthophosphate + CTP + L-Glutamate (R00573, EC 6.3.4.2). Catalysed by CTP synthase: pyrG.
(4) CTP <=> CDP. ATP + CDP <=> ADP + CTP (R00570, EC 2.7.4.6). Catalysed by nucleoside-diphosphate kinase: ndk.

Deoxyribonucleotide biosynthesis, ADP/GDP/CDP/UDP => dATP/dGTP/dCTP/dUTP (module M00053, complete in this genome):
(1) ADP => dADP. dADP + Thioredoxin disulfide + H2O <=> Thioredoxin + ADP (R02017, EC 1.17.4.1). Catalysed by ribonucleoside-diphosphate reductase alpha chain: nrdA; ribonucleoside-diphosphate reductase beta chain: nrdB.
(2) dADP => dATP. ATP + dADP <=> ADP + dATP (R01137, EC 2.7.4.6). Catalysed by nucleoside-diphosphate kinase: ndk.
(3) New starting compound: GDP => dGDP. dGDP + Thioredoxin disulfide + H2O <=> GDP + Thioredoxin (R02019, EC 1.17.4.1). Catalysed by ribonucleoside-diphosphate reductase alpha chain: nrdA; ribonucleoside-diphosphate reductase beta chain: nrdB.
(4) dGDP => dGTP. ATP + dGDP <=> ADP + dGTP (R01857, EC 2.7.4.6). Catalysed by nucleoside-diphosphate kinase: ndk.
(5) New starting compound: CDP => dCDP. dCDP + Thioredoxin disulfide + H2O <=> Thioredoxin + CDP (R02024, EC 1.17.4.1). Catalysed by ribonucleoside-diphosphate reductase alpha chain: nrdA; ribonucleoside-diphosphate reductase beta chain: nrdB.
(6) dCDP <=> dCTP. ATP + dCDP <=> ADP + dCTP (R02326, EC 2.7.4.6). Catalysed by nucleoside-diphosphate kinase: ndk.
(7) New starting compound: UDP => dUDP. Reaction R02018 (nrdA, nrdB), as in step 1 of module M00938.
(8) dUDP <=> dUTP. Reaction R02331 (ndk), as in step 2 of module M00938.

Further reactions:
* Uracil => UMP. UMP + Diphosphate <=> Uracil + 5-Phospho-alpha-D-ribose 1-diphosphate (R00966, EC 2.4.2.9). Catalysed by uracil phosphoribosyltransferase: upp (TPEGAU_0448).
* UMP => Uridine. UMP + H2O <=> Uridine + Orthophosphate (R00963, EC 3.1.3.5). Catalysed by 5'/3'-nucleotidase: surE (TPEGAU_0419); 5'-nucleotidase / UDP-sugar diphosphatase: ushA (TPEGAU_0104).
* Uridine => UMP. ATP + Uridine <=> ADP + UMP (R00964, EC 2.7.1.48). Catalysed by uridine kinase: TPEGAU_0667.
* Uridine => UMP. UTP + Uridine <=> UDP + UMP (R00967). Catalysed by uridine kinase: TPEGAU_0667.
* Uridine => UMP. GTP + Uridine <=> GDP + UMP (R00968, EC 2.7.1.48). Catalysed by uridine kinase: TPEGAU_0667.
* Uridine => UMP. ITP + Uridine <=> IDP + UMP (R00970). Catalysed by uridine kinase: TPEGAU_0667.
* Uridine <=> Uracil. Uridine + Orthophosphate <=> Uracil + alpha-D-Ribose 1-phosphate (R01876, EC 2.4.2.3). Catalysed by uridine phosphorylase: udp (TPEGAU_1027).
* Uridine => UMP. dGTP + Uridine <=> dGDP + UMP (R01880). Catalysed by uridine kinase: TPEGAU_0667.
* Uridine => UMP. dTTP + Uridine <=> dTDP + UMP (R02097). Catalysed by uridine kinase: TPEGAU_0667.
* Uridine => UMP. dCTP + Uridine <=> dCDP + UMP (R02327). Catalysed by uridine kinase: TPEGAU_0667.
* Uridine => UMP. dUTP + Uridine <=> dUDP + UMP (R02332). Catalysed by uridine kinase: TPEGAU_0667.
* dUMP => dUDP. ATP + dUMP <=> ADP + dUDP (R02098, EC 2.7.4.9). Catalysed by dTMP kinase: tmk.
* dUMP => Deoxyuridine. dUMP + H2O <=> Deoxyuridine + Orthophosphate (R02102, EC 3.1.3.5). Catalysed by 5'/3'-nucleotidase: surE; 5'-nucleotidase / UDP-sugar diphosphatase: ushA.
* Deoxyuridine <=> Uracil. Deoxyuridine + Orthophosphate <=> Uracil + 2-Deoxy-D-ribose 1-phosphate (R02484, EC 2.4.2.3). Catalysed by uridine phosphorylase: udp.
* dTMP => Thymidine. dTMP + H2O <=> Thymidine + Orthophosphate (R01569, EC 3.1.3.5). Catalysed by 5'/3'-nucleotidase: surE; 5'-nucleotidase / UDP-sugar diphosphatase: ushA.
* Cytidine => CMP. ATP + Cytidine <=> ADP + CMP (R00513, EC 2.7.1.48). Catalysed by uridine kinase: TPEGAU_0667.
* CMP => Cytidine. CMP + H2O <=> Cytidine + Orthophosphate (R00511, EC 3.1.3.5). Catalysed by 5'/3'-nucleotidase: surE; 5'-nucleotidase / UDP-sugar diphosphatase: ushA.
* Cytidine => CMP. UTP + Cytidine <=> UDP + CMP (R00516). Catalysed by uridine kinase: TPEGAU_0667.
* CMP <=> CDP. ATP + CMP <=> ADP + CDP (R00512, EC 2.7.4.25). Catalysed by CMP/dCMP kinase: cmk (TPEGAU_0342).
* dCMP => dUMP. dCMP + H2O <=> dUMP + Ammonia (R01663, EC 3.5.4.12). Catalysed by dCMP deaminase: dctD (TPEGAU_0274).
* dCMP => Deoxycytidine. dCMP + H2O <=> Deoxycytidine + Orthophosphate (R01664, EC 3.1.3.5). Catalysed by 5'/3'-nucleotidase: surE; 5'-nucleotidase / UDP-sugar diphosphatase: ushA.
* dCMP <=> dCDP. ATP + dCMP <=> ADP + dCDP (R01665, EC 2.7.4.25). Catalysed by CMP/dCMP kinase: cmk.
* 2'-Deoxy-5-hydroxymethylcytidine-5'-diphosphate => 2'-Deoxy-5-hydroxymethylcytidine-5'-triphosphate. 2'-Deoxy-5-hydroxymethylcytidine-5'-diphosphate + ATP <=> 2'-Deoxy-5-hydroxymethylcytidine-5'-triphosphate + ADP (R00139, EC 2.7.4.6). Catalysed by nucleoside-diphosphate kinase: ndk.
* Cytidine => CMP. GTP + Cytidine <=> GDP + CMP (R00517, EC 2.7.1.48). Catalysed by uridine kinase: TPEGAU_0667.
* Cytidine => CMP. dATP + Cytidine <=> dADP + CMP (R01548). Catalysed by uridine kinase: TPEGAU_0667.
* Cytidine => CMP. dGTP + Cytidine <=> dGDP + CMP (R02091). Catalysed by uridine kinase: TPEGAU_0667.
* Cytidine => CMP. dCTP + Cytidine <=> dCDP + CMP (R02371). Catalysed by uridine kinase: TPEGAU_0667.
* Cytidine => CMP. dUTP + Cytidine <=> dUDP + CMP (R02372). Catalysed by uridine kinase: TPEGAU_0667.
* 3'-UMP => Uridine. 3'-UMP + H2O <=> Uridine + Orthophosphate (R01877, EC 3.1.3.6). Catalysed by 5'/3'-nucleotidase: surE.
* 3'-CMP => Cytidine. 3'-CMP + H2O <=> Cytidine + Orthophosphate (R02370, EC 3.1.3.6). Catalysed by 5'/3'-nucleotidase: surE.

Modules complete in this genome:
* Pyrimidine ribonucleotide biosynthesis, UMP => UDP/UTP,CDP/CTP (M00052)
* Deoxyribonucleotide biosynthesis, ADP/GDP/CDP/UDP => dATP/dGTP/dCTP/dUTP (M00053)
* Pyrimidine deoxyribonucleotide biosynthesis, UDP => dTTP (M00938)
